superpathway of glyoxylate cycle and fatty acid degradation in an organism or community that the file does not name
Subsystem of output_orthofinder_from_UTI89 (PaulineGHG/aucomana), a genome-scale metabolic model of an organism or community that the file does not name. It holds 4 reactions and 17 genes.

reaction | equation | compartment | EC | gene rule | PMID
fumarate hydratase class II | (S)-malate ⇌ H2O + fumarate | cytosol | - | (LF82_0776) or (LF82_0777) or (LF82_0778) | -
fumarate reductase 13 kDa hydrophobic protein | an electron-transfer quinone + succinate ⇌ an electron-transfer quinol + fumarate | cytosol | - | (LF82_0733) or (LF82_2097) or (LF82_0151) or (LF82_2099) or (LF82_0735) or (LF82_2100) or (LF82_2098) or (LF82_0734) | -
malate dehydrogenase | (S)-malate + NAD+ ⇌ oxaloacetate + NADH + H+ | cytosol | - | (LF82_1386) or (LF82_2638) or (LF82_3339) or (LF82_1254) or (LF82_1284) | -
ATP phosphoenolpyruvate carboxykinase | oxaloacetate + ATP → phosphoenolpyruvate + ADP + CO2 | cytosol | - | LF82_1601 | -